Streptomycin biosynthesis in Limosilactobacillus reuteri
Subsystem of Lactobacillus reuteri strain 105w (Tjmoutinho/Lactobacillus), a genome-scale metabolic model of Limosilactobacillus reuteri. It holds 7 reactions and 14 genes.
The model file names no subsystems; reactions are grouped by the subsystem or pathway that their identifiers have in BiGG, VMH, KEGG or MetaCyc, so a group may be only a fragment of its pathway.

reaction | equation | compartment | EC | gene rule | PMID
dTTP:alpha-D-glucose-1-phosphate thymidylyltransferase | Glucose-1-phosphate + TTP <-> PPi + dTDPglucose | cytosol | 2.7.7.24 | 1598_._339_._peg_._359 or 1598_._339_._peg_._393 or 1598_._339_._peg_._497 | -
dTDPglucose 4,6-hydro-lyase | dTDPglucose -> H2O + dTDP-4-oxo-6-deoxy-D-glucose | cytosol | 4.2.1.46 | 1598_._339_._peg_._164 or 1598_._339_._peg_._384 or 1598_._339_._peg_._495 | -
dTDP-4-dehydro-6-deoxy-D-glucose 3,5-epimerase | dTDP-4-oxo-6-deoxy-D-glucose <-> dTDP-4-oxo-L-rhamnose | cytosol | 5.1.3.13 | 1598_._339_._peg_._496 | -
dTDP-6-deoxy-L-mannose:NADP+ 4-oxidoreductase | NADP + dTDP-rhamnose <-> NADPH + H+ + dTDP-4-oxo-L-rhamnose | cytosol | 1.1.1.133 | (1598_._339_._peg_._165 or 1598_._339_._peg_._2013 or 1598_._339_._peg_._502) or (1598_._339_._peg_._165 or 1598_._339_._peg_._2013 or 1598_._339_._peg_._502) | -
1D-myo-Inositol 3-phosphate phosphohydrolase | H2O + Inositol 3-phosphate -> Phosphate + L-Inositol | cytosol | 3.1.3.25 | 1598_._339_._peg_._1703 | -
ATP:streptomycin 6-phosphotransferase | ATP + Streptomycin <-> ADP + Streptomycin 6-phosphate | cytosol | 2.7.1.72 | 1598_._339_._peg_._1024 or 1598_._339_._peg_._1745 | -
ATP:D-glucose 6-phosphotransferase | ATP + D-Glucose <-> ADP + H+ + D-glucose-6-phosphate | cytosol | 2.7.1.1, 2.7.1.2 | 1598_._339_._peg_._883 | -

Genes: 1598_._339_._peg_._496, 1598_._339_._peg_._164, 1598_._339_._peg_._384, 1598_._339_._peg_._495, 1598_._339_._peg_._359, 1598_._339_._peg_._393, 1598_._339_._peg_._497, 1598_._339_._peg_._1703, 1598_._339_._peg_._1024, 1598_._339_._peg_._1745, 1598_._339_._peg_._883, 1598_._339_._peg_._165, 1598_._339_._peg_._2013, 1598_._339_._peg_._502